One subsystem of Results_151015_negative_control_0.25_iMM904_NADcorrected_1127_FTHFLm_g_m_n_c (tlawrence3/Tasmanian-Devil), a genome-scale metabolic model of Saccharomyces cerevisiae S288C: 12 reactions and 18 genes.
The model file names no subsystems; reactions are grouped by the subsystem or pathway that their identifiers have in BiGG, VMH, KEGG or MetaCyc, so a group may be only a fragment of its pathway.

reaction | equation | compartment | EC | gene rule | PMID
Acetyl-CoA synthetase | Acetate + Coenzyme_A -> Acetyl_CoA | cytosol | 6.2.1.1 | ACS2 | -
L alanine transaminase  mitochondrial | 2_Oxoglutarate + L_Alanine <-> L_Glutamate + Pyruvate | mitochondrion | 2.6.1.2 | ALT1 | -
Alcohol dehydrogenase  reverse rxn  acetaldehyde   ethanol   mitochondrial | Acetaldehyde -> Ethanol | mitochondrion | 1.1.1.1, 1.1.1.71 | ADH3 | -
Alcohol dehydrogenase (ethanol) | Ethanol <-> Acetaldehyde | cytosol | 1.1.1.1, 1.1.1.71 | SFA1 | -
Pyruvate decarboxylase  acetoin forming | Acetaldehyde + Pyruvate -> R Acetoin + CO2 | cytosol | - | PDC1 or PDC6 or PDC5 | -
Aldehyde dehydrogenase  acetylaldehyde  NADP   mitochondrial | Acetaldehyde -> Acetate | mitochondrion | 1.2.1.-, 1.2.1.4, 1.2.1.5 | ALD5 or ALD4 | -
Acetyl CoA synthetase | Acetate + Coenzyme_A -> Acetyl_CoA | mitochondrion | 6.2.1.1 | ACS1 | -
D lactate dehydrogenase  mitochondrial | D_Lactate -> Pyruvate | mitochondrion | - | (CYC1 and DLD2) or (CYC7 and DLD2) | -
Glycine cleavage complex  lipoamide   mitochondrial | Dihydrolipoamide <-> Lipoamide | mitochondrion | 1.8.1, 1.8.1.4 | GCV1 and GCV2 and GCV3 and LPD1 | -
Malic enzyme  NAD   mitochondrial | L_Malate -> CO2 + Pyruvate | mitochondrion | 1.1.1.38, 1.1.1.39 | MAE1 | -
Malic enzyme  NADP   mitochondrial | L_Malate -> CO2 + Pyruvate | mitochondrion | 1.1.1.40 | MAE1 | -
Pyruvate decarboxylase | Pyruvate -> Acetaldehyde + CO2 | cytosol | 4.1.1.1 | PDC6 or PDC5 or PDC1 | -

Genes: ACS2, ACS1, ALT1, ADH3, SFA1, ALD5, ALD4, CYC1, DLD2, CYC7, GCV1, GCV2, GCV3, LPD1, MAE1, PDC6, PDC5, PDC1

Subsystem: Pyruvate metabolism